One subsystem of AGORA2 Paenibacillus sp HGH0039, a genome-scale metabolic model of Paenibacillus sp HGH0039, version 2.01: 188 reactions and 42 genes (part 2 of 2).
Reactions are grouped by the subsystem they have in other AGORA2 strains.

reaction | equation | compartment | EC | gene rule | PMID
anteisoheptadecanoyl-CDPdiacylglycerolsn-glycerol-3-phosphate 3-phosphatidyltransferase | CDP-1,2-dianteisoheptadecanoylglycerol (14-methyl-hexadecanoyl, anteiso-C17) + Glycerol 3-phosphate -> CMP + proton + Phosphatidylglycerophosphate (14-methyl-hexadecanoyl, anteiso-C17) | cytoplasm | 2.7.8.5 | HMPREF1207_RS03255 or HMPREF1207_RS13880 | -
anteisoheptadecanoyl-Phosphatidylglycerophosphate phosphohydrolase | Water + Phosphatidylglycerophosphate (14-methyl-hexadecanoyl, anteiso-C17) -> Phosphatidylglycerol (14-methyl-hexadecanoyl, anteiso-C17) + hydrogenphosphate | cytoplasm | 3.1.3.27 | HMPREF1207_RS16785 | -
anteisoheptadecanoyl-CDPdiacylglycerol-serine O-phosphatidyltransferase | CDP-1,2-dianteisoheptadecanoylglycerol (14-methyl-hexadecanoyl, anteiso-C17) + L-serine -> CMP + proton + Phosphatidylserine (14-methyl-hexadecanoyl, anteiso-C17) | cytoplasm | 2.7.8.8 | HMPREF1207_RS11180 | -
anteisoheptadecanoyl-phosphatidylserine decarboxylase | proton + Phosphatidylserine (14-methyl-hexadecanoyl, anteiso-C17) -> Carbon dioxide + Phosphatidylethanolamine (14-methyl-hexadecanoyl, anteiso-C17) | cytoplasm | 4.1.1.65 | HMPREF1207_RS07155 | -
isotetradecanoyl-glycerol-3-phosphate O-acyltransferase | Glycerol 3-phosphate + proton + fa1coa,Iso-C14:0 CoA Isotetradecanoyl-CoA -> 1-isotetradecanoyl-sn-glycerol 3-phosphate (12-methyl-tridecanoyl, iso-C14) + Coenzyme A | cytoplasm | 2.3.1.15 | HMPREF1207_RS03820 and HMPREF1207_RS22330 | -
isotetradecanoyl-1-acylglycerol-3-phosphate O-acyltransferase | 1-isotetradecanoyl-sn-glycerol 3-phosphate (12-methyl-tridecanoyl, iso-C14) + fa1coa,Iso-C14:0 CoA Isotetradecanoyl-CoA -> Coenzyme A + proton + 1,2-diisotetradecanoyl-sn-glycerol 3-phosphate (12-methyl-tridecanoyl, iso-C14) | cytoplasm | 2.3.1.51 | HMPREF1207_RS22295 | -
isotetradecanoyl-phosphatidate cytidylyltransferase | CTP + proton + 1,2-diisotetradecanoyl-sn-glycerol 3-phosphate (12-methyl-tridecanoyl, iso-C14) -> CDP-1,2-diisotetradecanoylglycerol (12-methyl-tridecanoyl, iso-C14) + Diphosphate | cytoplasm | 2.7.7.41 | HMPREF1207_RS03445 | -
isotetradecanoyl-CDPdiacylglycerolsn-glycerol-3-phosphate 3-phosphatidyltransferase | CDP-1,2-diisotetradecanoylglycerol (12-methyl-tridecanoyl, iso-C14) + Glycerol 3-phosphate -> CMP + proton + Phosphatidylglycerophosphate (12-methyltridecanoyl, iso-C14) | cytoplasm | 2.7.8.5 | HMPREF1207_RS13880 or HMPREF1207_RS03255 | -
isotetradecanoyl-Phosphatidylglycerophosphate phosphohydrolase | Water + Phosphatidylglycerophosphate (12-methyltridecanoyl, iso-C14) -> Phosphatidylglycerol (12-methyltridecanoyl, iso-C14) + hydrogenphosphate | cytoplasm | 3.1.3.27 | HMPREF1207_RS16785 | -
isotetradecanoyl-CDPdiacylglycerol-serine O-phosphatidyltransferase | CDP-1,2-diisotetradecanoylglycerol (12-methyl-tridecanoyl, iso-C14) + L-serine -> CMP + proton + Phosphatidylserine (12-methyl-tridecanoyl, iso-C14) | cytoplasm | 2.7.8.8 | HMPREF1207_RS11180 | -
isotetradecanoyl-phosphatidylserine decarboxylase | proton + Phosphatidylserine (12-methyl-tridecanoyl, iso-C14) -> Carbon dioxide + Phosphatidylethanolamine (12-methyl-tridecanoyl, iso-C14) | cytoplasm | 4.1.1.65 | HMPREF1207_RS07155 | -
isopentadecanoyl-glycerol-3-phosphate O-acyltransferase | Glycerol 3-phosphate + proton + fa3coa,Iso-C15:0 CoA Isopentadecanoyl-CoA -> 1-isopentadecanoyl-sn-glycerol 3-phosphate (13-methyl-tetradecanoyl, iso-C15) + Coenzyme A | cytoplasm | 2.3.1.15 | HMPREF1207_RS22330 and HMPREF1207_RS03820 | -
isopentadecanoyl-1-acylglycerol-3-phosphate O-acyltransferase | 1-isopentadecanoyl-sn-glycerol 3-phosphate (13-methyl-tetradecanoyl, iso-C15) + fa3coa,Iso-C15:0 CoA Isopentadecanoyl-CoA -> Coenzyme A + proton + 1,2-diisopentadecanoyl-sn-glycerol 3-phosphate (13-methyl-tetradecanoyl, iso-C15) | cytoplasm | 2.3.1.51 | HMPREF1207_RS22295 | -
isopentadecanoyl-phosphatidate cytidylyltransferase | CTP + proton + 1,2-diisopentadecanoyl-sn-glycerol 3-phosphate (13-methyl-tetradecanoyl, iso-C15) -> CDP-1,2-diisopentadecanoylglycerol (13-methyl-tetradecanoyl, iso-C15) + Diphosphate | cytoplasm | 2.7.7.41 | HMPREF1207_RS03445 | -
isopentadecanoyl-CDPdiacylglycerolsn-glycerol-3-phosphate 3-phosphatidyltransferase | CDP-1,2-diisopentadecanoylglycerol (13-methyl-tetradecanoyl, iso-C15) + Glycerol 3-phosphate -> CMP + proton + Phosphatidylglycerophosphate (13-methyltetradecanoyl, iso-C15) | cytoplasm | 2.7.8.5 | HMPREF1207_RS13880 or HMPREF1207_RS03255 | -
isopentadecanoyl-Phosphatidylglycerophosphate phosphohydrolase | Water + Phosphatidylglycerophosphate (13-methyltetradecanoyl, iso-C15) -> Phosphatidylglycerol (13-methyltetradecanoyl, iso-C15) + hydrogenphosphate | cytoplasm | 3.1.3.27 | HMPREF1207_RS16785 | -
isopentadecanoyl-CDPdiacylglycerol-serine O-phosphatidyltransferase | CDP-1,2-diisopentadecanoylglycerol (13-methyl-tetradecanoyl, iso-C15) + L-serine -> CMP + proton + Phosphatidylserine (13-methyl-tetradecanoyl, iso-C15) | cytoplasm | 2.7.8.8 | HMPREF1207_RS11180 | -
isopentadecanoyl-phosphatidylserine decarboxylase | proton + Phosphatidylserine (13-methyl-tetradecanoyl, iso-C15) -> Carbon dioxide + Phosphatidylethanolamine (13-methyl-tetradecanoyl, iso-C15) | cytoplasm | 4.1.1.65 | HMPREF1207_RS07155 | -
isohexadecanoyl-glycerol-3-phosphate O-acyltransferase | Glycerol 3-phosphate + proton + fa6coa,Iso-C16:0 CoA Isohexadecanoyl-CoA -> 1-isohexadecanoyl-sn-glycerol 3-phosphate (14-methyl-pentadecanoyl, iso-C16) + Coenzyme A | cytoplasm | 2.3.1.15 | HMPREF1207_RS03820 and HMPREF1207_RS22330 | -
isohexadecanoyl-1-acylglycerol-3-phosphate O-acyltransferase | 1-isohexadecanoyl-sn-glycerol 3-phosphate (14-methyl-pentadecanoyl, iso-C16) + fa6coa,Iso-C16:0 CoA Isohexadecanoyl-CoA -> Coenzyme A + proton + 1,2-diisohexadecanoyl-sn-glycerol 3-phosphate (14-methyl-pentadecanoyl, iso-C16) | cytoplasm | 2.3.1.51 | HMPREF1207_RS22295 | -
isohexadecanoyl-phosphatidate cytidylyltransferase | CTP + proton + 1,2-diisohexadecanoyl-sn-glycerol 3-phosphate (14-methyl-pentadecanoyl, iso-C16) -> CDP-1,2-diisohexadecanoylglycerol (14-methyl-pentadecanoyl, iso-C16) + Diphosphate | cytoplasm | 2.7.7.41 | HMPREF1207_RS03445 | -
isohexadecanoyl-CDPdiacylglycerolsn-glycerol-3-phosphate 3-phosphatidyltransferase | CDP-1,2-diisohexadecanoylglycerol (14-methyl-pentadecanoyl, iso-C16) + Glycerol 3-phosphate -> CMP + proton + Phosphatidylglycerophosphate (14-methylpentadecanoyl, iso-C16) | cytoplasm | 2.7.8.5 | HMPREF1207_RS13880 or HMPREF1207_RS03255 | -
isohexadecanoyl-Phosphatidylglycerophosphate phosphohydrolase | Water + Phosphatidylglycerophosphate (14-methylpentadecanoyl, iso-C16) -> Phosphatidylglycerol (14-methylpentadecanoyl, iso-C16) + hydrogenphosphate | cytoplasm | 3.1.3.27 | HMPREF1207_RS16785 | -
isohexadecanoyl-CDPdiacylglycerol-serine O-phosphatidyltransferase | CDP-1,2-diisohexadecanoylglycerol (14-methyl-pentadecanoyl, iso-C16) + L-serine -> CMP + proton + Phosphatidylserine (14-methyl-pentadecanoyl, iso-C16) | cytoplasm | 2.7.8.8 | HMPREF1207_RS11180 | -
isohexadecanoyl-phosphatidylserine decarboxylase | proton + Phosphatidylserine (14-methyl-pentadecanoyl, iso-C16) -> Carbon dioxide + Phosphatidylethanolamine (14-methyl-pentadecanoyl, iso-C16) | cytoplasm | 4.1.1.65 | HMPREF1207_RS07155 | -
isoheptadecanoyl-glycerol-3-phosphate O-acyltransferase | Glycerol 3-phosphate + fa11coa, Iso-C17:0 CoA Isoheptadecanoyl-CoA -> 1-isoheptadecanoyl-sn-glycerol 3-phosphate (15-methyl-hexadecanoyl, iso-C17) + Coenzyme A | cytoplasm | 2.3.1.15 | HMPREF1207_RS22330 and HMPREF1207_RS03820 | -
isoheptadecanoyl-1-acylglycerol-3-phosphate O-acyltransferase | 1-isoheptadecanoyl-sn-glycerol 3-phosphate (15-methyl-hexadecanoyl, iso-C17) + fa11coa, Iso-C17:0 CoA Isoheptadecanoyl-CoA -> Coenzyme A + 1,2-diisoheptadecanoyl-sn-glycerol 3-phosphate (15-methyl-hexadecanoyl, iso-C17) | cytoplasm | 2.3.1.51 | HMPREF1207_RS22295 | -
isoheptadecanoyl-phosphatidate cytidylyltransferase | CTP + proton + 1,2-diisoheptadecanoyl-sn-glycerol 3-phosphate (15-methyl-hexadecanoyl, iso-C17) -> CDP-1,2-diisoheptadecanoylglycerol (15-methyl-hexadecanoyl, iso-C17) + Diphosphate | cytoplasm | 2.7.7.41 | HMPREF1207_RS03445 | -
isoheptadecanoyl-CDPdiacylglycerolsn-glycerol-3-phosphate 3-phosphatidyltransferase | CDP-1,2-diisoheptadecanoylglycerol (15-methyl-hexadecanoyl, iso-C17) + Glycerol 3-phosphate -> CMP + proton + Phosphatidylglycerophosphate (15-methyl-hexadecanoyl, iso-C17) | cytoplasm | 2.7.8.5 | HMPREF1207_RS03255 or HMPREF1207_RS13880 | -
isoheptadecanoyl-Phosphatidylglycerophosphate phosphohydrolase | Water + Phosphatidylglycerophosphate (15-methyl-hexadecanoyl, iso-C17) -> Phosphatidylglycerol (15-methyl-hexadecanoyl, iso-C17) + hydrogenphosphate | cytoplasm | 3.1.3.27 | HMPREF1207_RS16785 | -
isoheptadecanoyl-CDPdiacylglycerol-serine O-phosphatidyltransferase | CDP-1,2-diisoheptadecanoylglycerol (15-methyl-hexadecanoyl, iso-C17) + L-serine -> CMP + proton + Phosphatidylserine (15-methyl-hexadecanoyl, iso-C17) | cytoplasm | 2.7.8.8 | HMPREF1207_RS11180 | -
isoheptadecanoyl-phosphatidylserine decarboxylase | proton + Phosphatidylserine (15-methyl-hexadecanoyl, iso-C17) -> Carbon dioxide + Phosphatidylethanolamine (15-methyl-hexadecanoyl, iso-C17) | cytoplasm | 4.1.1.65 | HMPREF1207_RS07155 | -
glycerol-3-phosphate cytidylyltransferase | CTP + Glycerol 3-phosphate + proton -> CDPglycerol + Diphosphate | cytoplasm | 2.7.7.39 | - | -
Glycerol-3-Phosphate Dehydrogenase (NAD) | Glycerol 3-phosphate + Nicotinamide adenine dinucleotide <-> Dihydroxyacetone phosphate + proton + Nicotinamide adenine dinucleotide - reduced | cytoplasm | 1.1.1.94 | HMPREF1207_RS22335 | -
Alkaline Phosphatase | Dihydroxyacetone phosphate + Water -> glycerone + hydrogenphosphate | cytoplasm | 3.1.3.1 | HMPREF1207_RS05550 or HMPREF1207_RS00970 or HMPREF1207_RS04885 | -
dihydroxyacetone kinase | ATP + glycerone -> ADP + Dihydroxyacetone phosphate + proton | cytoplasm | 2.7.1.29 | HMPREF1207_RS28575 | -
glycerol-3-phosphate dehydrogenase (NADP) | Glycerol 3-phosphate + Nicotinamide adenine dinucleotide phosphate -> Dihydroxyacetone phosphate + proton + Nicotinamide adenine dinucleotide phosphate - reduced | cytoplasm | 1.1.1.94 | HMPREF1207_RS22335 | -
glycerol-3-phosphate dehydrogenase (ubiquinone-8) | Glycerol 3-phosphate + Ubiquinone-8 -> Dihydroxyacetone phosphate + Ubiquinol-8 | cytoplasm | 1.1.99.5 | HMPREF1207_RS11955 | -
glycerol-3-phosphate dehydrogenase (menaquinone-8) | Glycerol 3-phosphate + Menaquinone 8 -> Dihydroxyacetone phosphate + Menaquinol 8 | cytoplasm | 1.1.99.5 | HMPREF1207_RS11955 | -
glycerol-3-phosphate dehydrogenase (demethylmenaquinone-8) | 2-Demethylmenaquinone 8 + Glycerol 3-phosphate -> 2-Demethylmenaquinol 8 + Dihydroxyacetone phosphate | cytoplasm | 1.1.99.5 | HMPREF1207_RS11955 | -
glycerol 3 phosphate dehydrogenase FAD irreversible | Flavin adenine dinucleotide oxidized + Glycerol 3-phosphate -> Dihydroxyacetone phosphate + Flavin adenine dinucleotide reduced | cytoplasm | - | HMPREF1207_RS11955 | -
Phosphatidylserine syntase (n-C14:0) | CDP-1,2-ditetradecanoylglycerol + L-serine -> CMP + proton + phosphatidylserine (ditetradecanoyl, n-C14:0) | cytoplasm | 2.7.8.8 | HMPREF1207_RS11180 | -
Phosphatidylserine decarboxylase (n-C14:0) | proton + phosphatidylserine (ditetradecanoyl, n-C14:0) -> Carbon dioxide + phosphatidylethanolamine (ditetradecanoyl, n-C14:0) | cytoplasm | 4.1.1.65 | HMPREF1207_RS07155 | -
anteisopentadecanoyl-UDP-glucosyltransferase (monoglucosyl) | 1,2-Dianteisopentadecanoyl-sn-glycerol + UDPglucose <-> proton + Monoglucosyl-1,2 dianteisopentadecanoylglycerol + UDP | cytoplasm | - | HMPREF1207_RS16780 or HMPREF1207_RS15640 or HMPREF1207_RS15790 | -
anteisopentadecanoyl-UDP-glucosyltransferase (diglucosyl) | Monoglucosyl-1,2 dianteisopentadecanoylglycerol + UDPglucose <-> Diglucosyl-1,2 dianteisopentadecanoylglycerol + proton + UDP | cytoplasm | - | HMPREF1207_RS15790 or HMPREF1207_RS15640 or HMPREF1207_RS16780 | -
apolipoprotein N acyl transferase | Acetyl-CoA + Water + 2,3,4,5-Tetrahydrodipicolinate <-> N Acetyl L 2 amino 6 oxopimelate + Coenzyme A | cytoplasm | 2.3.1.- | HMPREF1207_RS04585 | -
diacylglycerol kinase (n-C12:0) | 1,2-Diacyl-sn-glycerol (didodecanoyl, n-C12:0) + ATP -> ADP + proton + 1,2-didodecanoyl-sn-glycerol 3-phosphate | cytoplasm | 2.7.1.107 | HMPREF1207_RS05005 | -
diacylglycerol kinase (n-C14:0) | 1,2-Diacyl-sn-glycerol (ditetradecanoyl, n-C14:0) + ATP -> ADP + proton + 1,2-ditetradecanoyl-sn-glycerol 3-phosphate | cytoplasm | 2.7.1.107 | HMPREF1207_RS05005 | -
diacylglycerol kinase (n-C14:1) | 1,2-Diacyl-sn-glycerol (ditetradec-7-enoyl, n-C14:1) + ATP -> ADP + proton + 1,2-ditetradec-7-enoyl-sn-glycerol 3-phosphate | cytoplasm | 2.7.1.107 | HMPREF1207_RS05005 | -
diacylglycerol kinase (n-C16:0) | 1,2-Diacyl-sn-glycerol (dihexadecanoyl, n-C16:0) + ATP -> ADP + proton + 1,2-dihexadecanoyl-sn-glycerol 3-phosphate | cytoplasm | 2.7.1.107 | HMPREF1207_RS05005 | -
diacylglycerol kinase (n-C16:1) | 1,2-Diacyl-sn-glycerol (dihexadec-9-enoyl, n-C16:1) + ATP -> ADP + proton + 1,2-dihexadec-9-enoyl-sn-glycerol 3-phosphate | cytoplasm | 2.7.1.107 | HMPREF1207_RS05005 | -
diacylglycerol kinase (n-C18:0) | 1,2-Diacyl-sn-glycerol (dioctadecanoyl, n-C18:0) + ATP -> ADP + proton + 1,2-dioctadecanoyl-sn-glycerol 3-phosphate | cytoplasm | 2.7.1.107 | HMPREF1207_RS05005 | -
diacylglycerol kinase (n-C18:1) | 1,2-Diacyl-sn-glycerol (dioctadec-11-enoyl, n-C18:1) + ATP -> ADP + proton + 1,2-dioctadec-11-enoyl-sn-glycerol 3-phosphate | cytoplasm | 2.7.1.107 | HMPREF1207_RS05005 | -
Glycerophosphodiester Phosphodiesterase (Glycerophosphocholine) | sn-Glycero-3-phosphocholine + Water -> Choline + Glycerol 3-phosphate + proton | cytoplasm | 3.1.4.2, 3.1.4.46 | HMPREF1207_RS14930 or HMPREF1207_RS21900 or HMPREF1207_RS01795 or HMPREF1207_RS11970 or HMPREF1207_RS24195 or HMPREF1207_RS14990 or HMPREF1207_RS05215 | -
anteisoheptadecanoyl-Diacylglycerol kinase | 1,2-Dianteisoheptadecanoyl-sn-glycerol + ATP -> ADP + proton + 1,2-dianteisoheptadecanoyl-sn-glycerol 3-phosphate (14-methyl-hexadecanoyl, anteiso-C17) | cytoplasm | 2.7.1.107 | HMPREF1207_RS05005 | -
anteisopentadecanoyl-Diacylglycerol kinase | 1,2-Dianteisopentadecanoyl-sn-glycerol + ATP -> ADP + proton + 1,2-dianteisopentadecanoyl-sn-glycerol 3-phosphate (12-methyl-tetradecanoyl, anteiso-C15) | cytoplasm | 2.7.1.107 | HMPREF1207_RS05005 | -
isoheptadecanoyl-Diacylglycerol kinase | 1,2-Diisoheptadecanoyl-sn-glycerol + ATP -> ADP + proton + 1,2-diisoheptadecanoyl-sn-glycerol 3-phosphate (15-methyl-hexadecanoyl, iso-C17) | cytoplasm | 2.7.1.107 | HMPREF1207_RS05005 | -
isohexadecanoyl-Diacylglycerol kinase | 1,2-Diisohexadecanoyl-sn-glycerol + ATP -> ADP + proton + 1,2-diisohexadecanoyl-sn-glycerol 3-phosphate (14-methyl-pentadecanoyl, iso-C16) | cytoplasm | 2.7.1.107 | HMPREF1207_RS05005 | -
isopentadecanoyl-Diacylglycerol kinase | 1,2-Diisopentadecanoyl-sn-glycerol + ATP -> ADP + proton + 1,2-diisopentadecanoyl-sn-glycerol 3-phosphate (13-methyl-tetradecanoyl, iso-C15) | cytoplasm | 2.7.1.107 | HMPREF1207_RS05005 | -
isotetradecanoyl-Diacylglycerol kinase | 1,2-Diisotetradecanoyl-sn-glycerol + ATP -> ADP + proton + 1,2-diisotetradecanoyl-sn-glycerol 3-phosphate (12-methyl-tridecanoyl, iso-C14) | cytoplasm | 2.7.1.107 | HMPREF1207_RS05005 | -
Lysophospholipase L1 (2-acylglycerophosphoethanolamine, n-C12:0) | 1-Acyl-sn-glycero-3-phosphoethanolamine (n-C12:0) + Water -> laurate + sn-Glycero-3-phosphoethanolamine + proton | cytoplasm | 3.1.1.5 | HMPREF1207_RS23975 | -
Glycerophosphodiester phosphodiesterase (Glycerophosphoethanolamine) | sn-Glycero-3-phosphoethanolamine + Water -> Ethanolamine + Glycerol 3-phosphate + proton | cytoplasm | 3.1.4.46 | HMPREF1207_RS14990 or HMPREF1207_RS05215 or HMPREF1207_RS24195 or HMPREF1207_RS21900 or HMPREF1207_RS14930 or HMPREF1207_RS01795 or HMPREF1207_RS11970 | -
Lysophospholipase L1 (2-acylglycerophosphoethanolamine, n-C14:0) | 1-Acyl-sn-glycero-3-phosphoethanolamine (n-C14:0) + Water -> sn-Glycero-3-phosphoethanolamine + proton + tetradecanoate (n-C14:0) | cytoplasm | 3.1.1.5 | HMPREF1207_RS23975 | -
Lysophospholipase L1 (2-acylglycerophosphoethanolamine, n-C14:1) | 1-Acyl-sn-glycero-3-phosphoethanolamine (n-C14:1) + Water -> sn-Glycero-3-phosphoethanolamine + proton + tetradecenoate (n-C14:1) | cytoplasm | 3.1.1.5 | HMPREF1207_RS23975 | -
Lysophospholipase L1 (2-acylglycerophosphoethanolamine, n-C16:0) | 1-Acyl-sn-glycero-3-phosphoethanolamine (n-C16:0) + Water -> sn-Glycero-3-phosphoethanolamine + proton + Hexadecanoate (n-C16:0) | cytoplasm | 3.1.1.5 | HMPREF1207_RS23975 | -
Lysophospholipase L1 (2-acylglycerophosphoethanolamine, n-C16:1) | 1-Acyl-sn-glycero-3-phosphoethanolamine (n-C16:1) + Water -> sn-Glycero-3-phosphoethanolamine + proton + Hexadecenoate (n-C16:1) | cytoplasm | 3.1.1.5 | HMPREF1207_RS23975 | -
Lysophospholipase L1 (2-acylglycerophosphoethanolamine, n-C18:0) | 1-Acyl-sn-glycero-3-phosphoethanolamine (n-C18:0) + Water -> sn-Glycero-3-phosphoethanolamine + proton + octadecanoate (n-C18:0) | cytoplasm | 3.1.1.5 | HMPREF1207_RS23975 | -
Lysophospholipase L1 (2-acylglycerophosphoethanolamine, n-C18:1) | 1-Acyl-sn-glycero-3-phosphoethanolamine (n-C18:1) + Water -> sn-Glycero-3-phosphoethanolamine + proton + octadecenoate (n-C18:1) | cytoplasm | 3.1.1.5 | HMPREF1207_RS23975 | -
Lysophospholipase L1 (2-acylglycerophosphoglycerol, n-C12:0) | 1-Acyl-sn-glycero-3-phosphoglycerol (n-C12:0) + Water -> laurate + Glycerophosphoglycerol + proton | cytoplasm | 3.1.1.5 | HMPREF1207_RS23975 | -
Glycerophosphodiester phosphodiesterase (Glycerophosphoglycerol) | Glycerophosphoglycerol + Water -> Glycerol 3-phosphate + Glycerol + proton | cytoplasm | 3.1.4.46 | HMPREF1207_RS14990 or HMPREF1207_RS05215 or HMPREF1207_RS24195 or HMPREF1207_RS14930 or HMPREF1207_RS21900 or HMPREF1207_RS11970 or HMPREF1207_RS01795 | -
Lysophospholipase L1 (2-acylglycerophosphoglycerol, n-C14:0) | 1-Acyl-sn-glycero-3-phosphoglycerol (n-C14:0) + Water -> Glycerophosphoglycerol + proton + tetradecanoate (n-C14:0) | cytoplasm | 3.1.1.5 | HMPREF1207_RS23975 | -
Lysophospholipase L1 (2-acylglycerophosphoglycerol, n-C14:1) | 1-Acyl-sn-glycero-3-phosphoglycerol (n-C14:1) + Water -> Glycerophosphoglycerol + proton + tetradecenoate (n-C14:1) | cytoplasm | 3.1.1.5 | HMPREF1207_RS23975 | -
Lysophospholipase L1 (2-acylglycerophosphoglycerol, n-C16:0) | 1-Acyl-sn-glycero-3-phosphoglycerol (n-C16:0) + Water -> Glycerophosphoglycerol + proton + Hexadecanoate (n-C16:0) | cytoplasm | 3.1.1.5 | HMPREF1207_RS23975 | -
Lysophospholipase L1 (2-acylglycerophosphoglycerol, n-C16:1) | 1-Acyl-sn-glycero-3-phosphoglycerol (n-C16:1) + Water -> Glycerophosphoglycerol + proton + Hexadecenoate (n-C16:1) | cytoplasm | 3.1.1.5 | HMPREF1207_RS23975 | -
Lysophospholipase L1 (2-acylglycerophosphoglycerol, n-C18:0) | 1-Acyl-sn-glycero-3-phosphoglycerol (n-C18:0) + Water -> Glycerophosphoglycerol + proton + octadecanoate (n-C18:0) | cytoplasm | 3.1.1.5 | HMPREF1207_RS23975 | -
Lysophospholipase L1 (2-acylglycerophosphoglycerol, n-C18:1) | 1-Acyl-sn-glycero-3-phosphoglycerol (n-C18:1) + Water -> Glycerophosphoglycerol + proton + octadecenoate (n-C18:1) | cytoplasm | 3.1.1.5 | HMPREF1207_RS23975 | -
Lysophospholipase L2 (2-acylglycerophosphotidate, n-C12:0) | 2-dodecanoyl-sn-glycerol 3-phosphate + Water -> laurate + Glycerol 3-phosphate + 2 proton | cytoplasm | 3.1.1.5 | HMPREF1207_RS23975 | -
Lysophospholipase L2 (2-acylglycerophosphotidate, n-C14:0) | 2-tetradecanoyl-sn-glycerol 3-phosphate + Water -> Glycerol 3-phosphate + 2 proton + tetradecanoate (n-C14:0) | cytoplasm | 3.1.1.5 | HMPREF1207_RS23975 | -
Lysophospholipase L2 (2-acylglycerophosphotidate, n-C14:1) | 2-tetradec-7-enoyl-sn-glycerol 3-phosphate + Water -> Glycerol 3-phosphate + 2 proton + tetradecenoate (n-C14:1) | cytoplasm | 3.1.1.5 | HMPREF1207_RS23975 | -
Lysophospholipase L2 (2-acylglycerophosphotidate, n-C16:0) | 2-hexadecanoyl-sn-glycerol 3-phosphate + Water -> Glycerol 3-phosphate + 2 proton + Hexadecanoate (n-C16:0) | cytoplasm | 3.1.1.5 | HMPREF1207_RS23975 | -
Lysophospholipase L2 (2-acylglycerophosphotidate, n-C16:1) | 2-hexadec-9-enoyl-sn-glycerol 3-phosphate + Water -> Glycerol 3-phosphate + 2 proton + Hexadecenoate (n-C16:1) | cytoplasm | 3.1.1.5 | HMPREF1207_RS23975 | -
Lysophospholipase L2 (2-acylglycerophosphotidate, n-C18:0) | 2-octadecanoyl-sn-glycerol 3-phosphate + Water -> Glycerol 3-phosphate + 2 proton + octadecanoate (n-C18:0) | cytoplasm | 3.1.1.5 | HMPREF1207_RS23975 | -
Lysophospholipase L2 (2-acylglycerophosphotidate, n-C18:1) | 2-octadec-11-enoyl-sn-glycerol 3-phosphate + Water -> Glycerol 3-phosphate + 2 proton + octadecenoate (n-C18:1) | cytoplasm | 3.1.1.5 | HMPREF1207_RS23975 | -
Lysophospholipase L2 (2-acylglycerophosphoethanolamine, n-C12:0) | 2-Acyl-sn-glycero-3-phosphoethanolamine (n-C12:0) + Water -> laurate + sn-Glycero-3-phosphoethanolamine + proton | cytoplasm | 3.1.1.5 | HMPREF1207_RS23975 | -
Lysophospholipase L2 (2-acylglycerophosphoethanolamine, n-C14:0) | 2-Acyl-sn-glycero-3-phosphoethanolamine (n-C14:0) + Water -> sn-Glycero-3-phosphoethanolamine + proton + tetradecanoate (n-C14:0) | cytoplasm | 3.1.1.5 | HMPREF1207_RS23975 | -
Lysophospholipase L2 (2-acylglycerophosphoethanolamine, n-C14:1) | 2-Acyl-sn-glycero-3-phosphoethanolamine (n-C14:1) + Water -> sn-Glycero-3-phosphoethanolamine + proton + tetradecenoate (n-C14:1) | cytoplasm | 3.1.1.5 | HMPREF1207_RS23975 | -
Lysophospholipase L2 (2-acylglycerophosphoethanolamine, n-C16:0) | 2-Acyl-sn-glycero-3-phosphoethanolamine (n-C16:0) + Water -> sn-Glycero-3-phosphoethanolamine + proton + Hexadecanoate (n-C16:0) | cytoplasm | 3.1.1.5 | HMPREF1207_RS23975 | -
Lysophospholipase L2 (2-acylglycerophosphoethanolamine, n-C16:1) | 2-Acyl-sn-glycero-3-phosphoethanolamine (n-C16:1) + Water -> sn-Glycero-3-phosphoethanolamine + proton + Hexadecenoate (n-C16:1) | cytoplasm | 3.1.1.5 | HMPREF1207_RS23975 | -
Lysophospholipase L2 (2-acylglycerophosphoethanolamine, n-C18:0) | 2-Acyl-sn-glycero-3-phosphoethanolamine (n-C18:0) + Water -> sn-Glycero-3-phosphoethanolamine + proton + octadecanoate (n-C18:0) | cytoplasm | 3.1.1.5 | HMPREF1207_RS23975 | -
Lysophospholipase L2 (2-acylglycerophosphoethanolamine, n-C18:1) | 2-Acyl-sn-glycero-3-phosphoethanolamine (n-C18:1) + Water -> sn-Glycero-3-phosphoethanolamine + proton + octadecenoate (n-C18:1) | cytoplasm | 3.1.1.5 | HMPREF1207_RS23975 | -
Lysophospholipase L2 (2-acylglycerophosphoglycerol, n-C12:0) | 2-Acyl-sn-glycero-3-phosphoglycerol (n-C12:0) + Water -> laurate + Glycerophosphoglycerol + proton | cytoplasm | 3.1.1.5 | HMPREF1207_RS23975 | -
Lysophospholipase L2 (2-acylglycerophosphoglycerol, n-C14:0) | 2-Acyl-sn-glycero-3-phosphoglycerol (n-C14:0) + Water -> Glycerophosphoglycerol + proton + tetradecanoate (n-C14:0) | cytoplasm | 3.1.1.5 | HMPREF1207_RS23975 | -
Lysophospholipase L2 (2-acylglycerophosphoglycerol, n-C14:1) | 2-Acyl-sn-glycero-3-phosphoglycerol (n-C14:1) + Water -> Glycerophosphoglycerol + proton + tetradecenoate (n-C14:1) | cytoplasm | 3.1.1.5 | HMPREF1207_RS23975 | -
Lysophospholipase L2 (2-acylglycerophosphoglycerol, n-C16:0) | 2-Acyl-sn-glycero-3-phosphoglycerol (n-C16:0) + Water -> Glycerophosphoglycerol + proton + Hexadecanoate (n-C16:0) | cytoplasm | 3.1.1.5 | HMPREF1207_RS23975 | -
Lysophospholipase L2 (2-acylglycerophosphoglycerol, n-C16:1) | 2-Acyl-sn-glycero-3-phosphoglycerol (n-C16:1) + Water -> Glycerophosphoglycerol + proton + Hexadecenoate (n-C16:1) | cytoplasm | 3.1.1.5 | HMPREF1207_RS23975 | -
Lysophospholipase L2 (2-acylglycerophosphoglycerol, n-C18:0) | 2-Acyl-sn-glycero-3-phosphoglycerol (n-C18:0) + Water -> Glycerophosphoglycerol + proton + octadecanoate (n-C18:0) | cytoplasm | 3.1.1.5 | HMPREF1207_RS23975 | -
Lysophospholipase L2 (2-acylglycerophosphoglycerol, n-C18:1) | 2-Acyl-sn-glycero-3-phosphoglycerol (n-C18:1) + Water -> Glycerophosphoglycerol + proton + octadecenoate (n-C18:1) | cytoplasm | 3.1.1.5 | HMPREF1207_RS23975 | -

Subsystem: Glycerophospholipid metabolism